# Cardiolipin Biosynthesis CL(20:2(11Z,14Z)/16:0/18:2(9Z,12Z)/20:4(5Z,8Z,11Z,14Z)) (SMP0220689)

Organism: Homo sapiens
Category: Metabolite Pathway / Metabolic

## Reactions among these elements
1. Dihydroxyacetone phosphate + NADH => Glycerol 3-phosphate + NAD; catalysed by Glycerol-3-phosphate dehydrogenase [NAD(+)], cytoplasmic (GPD1)
2. Eicosadienoyl-CoA + Glycerol 3-phosphate => Coenzyme A + LysoPA(20:2(11Z,14Z)/0:0); catalysed by Glycerol-3-phosphate acyltransferase (GPAM)

## Proteins
Glycerol-3-phosphate dehydrogenase [NAD(+)], cytoplasmic (GPD1, P21695); 1-Acyl-sn-glycerol-3-phosphate acyltransferase epsilon (AGPAT5, Q9NUQ2); Phosphatidate cytidylyltransferase 2 (CDS2, O95674); CDP-diacylglycerol--glycerol-3-phosphate 3-phosphatidyltransferase, mitochondrial (PGS1, Q32NB8); Phosphatidylglycerophosphatase and protein-tyrosine phosphatase 1 (PTPMT1, Q8WUK0); Cardiolipin synthase (CRLS1, Q9UJA2); Glycerol-3-phosphate acyltransferase

## Genes in the diagram
GPAM

## Metabolites
CDP-DG(18:2(9Z,12Z)/20:4(5Z,8Z,11Z,14Z)); Coenzyme A; Cytidine monophosphate; Cytidine triphosphate; Dihydroxyacetone phosphate; Eicosadienoyl-CoA; Glycerol 3-phosphate; Hydrogen Ion; LysoPA(20:2(11Z,14Z)/0:0); NAD; NADH; PA(20:2(11Z,14Z)/16:0); PG(16:0/16:0); Phosphate; Pyrophosphate; Water

## Summary
Cardiolipin (CL) is an important component of the inner mitochondrial membrane where it constitutes about 20% of the total lipid composition. It is essential for the optimal function of numerous enzymes that are involved in mitochondrial energy metabolism (Wikipedia). Cardiolipin biosynthesis occurs mainly in the mitochondria, but there also exists an alternative synthesis route for CDP-diacylglycerol that takes place in the endoplasmic reticulum. This second route may supplement this pathway. All membrane-localized enzymes are coloured dark green in the image. First, dihydroxyacetone phosphate (or glycerone phosphate) from glycolysis is used by the cytosolic enzyme glycerol-3-phosphate dehydrogenase [NAD(+)] to synthesize sn-glycerol 3-phosphate. Second, the mitochondrial outer membrane enzyme glycerol-3-phosphate acyltransferase esterifies an acyl-group to the sn-1 position of sn-glycerol 3-phosphate to form 1-acyl-sn-glycerol 3-phosphate (lysophosphatidic acid or LPA). Third, the enzyme 1-acyl-sn-glycerol-3-phosphate acyltransferase converts LPA into phosphatidic acid (PA or 1,2-diacyl-sn-glycerol 3-phosphate) by esterifying an acyl-group to the sn-2 position of the glycerol backbone. PA is then transferred to the inner mitochondrial membrane to continue cardiolipin synthesis. Fourth, magnesium-dependent phosphatidate cytidylyltransferase catalyzes the conversion of PA into CDP-diacylglycerol. Fifth, CDP-diacylglycerol--glycerol-3-phosphate 3-phosphatidyltransferase synthesizes phosphatidylglycerophosphate (PGP). Sixth, phosphatidylglycerophosphatase and protein-tyrosine phosphatase dephosphorylates PGP to form phosphatidylglycerol (PG). Last, cardiolipin synthase catalyzes the synthesis of cardiolipin by transferring a phosphatidyl group from a second CDP-diacylglycerol to PG. It requires a divalent metal cation cofactor.

## References
PMID 16678169, PMID 21173190, PMID 22409430, PMID 16460752, PMID 24549054, PMID 7772607, PMID 14702039, PMID 17974005